De Novo Triacylglycerol Biosynthesis TG(21:0/13:0/a-25:0) (SMP0102146, PW103186)

Organism: Mus musculus
Category: Metabolic

Description:
A triglyceride (TG, triacylglycerol, TAG, or triacylglyceride) is an ester derived from glycerol and three fatty acids. Triglycerides are the main constituents of body fat in humans and other animals, as well as vegetable fat. They are also present in the blood to enable the bidirectional transference of adipose fat and blood glucose from the liver, and are a major component of human skin oils (Wikipedia). De novo biosynthesis of triglycerides is also known as the phosphatidic acid pathway, and it is mainly associated with the liver and adipose tissue. All membrane-localized enzymes are coloured dark green in the image. First, dihydroxyacetone phosphate (or glycerone phosphate) from glycolysis is used by the cytosolic enzyme glycerol-3-phosphate dehydrogenase [NAD(+)] to synthesize sn-glycerol 3-phosphate. Second, the mitochondrial outer membrane enzyme glycerol-3-phosphate acyltransferase esterifies an acyl-group to the sn-1 position of sn-glycerol 3-phosphate to form 1-acyl-sn-glycerol 3-phosphate (lysophosphatidic acid or LPA). The next three steps are localized to the endoplasmic reticulum membrane. The enzyme 1-acyl-sn-glycerol-3-phosphate acyltransferase converts LPA into phosphatidic acid (1,2-diacyl-sn-glycerol 3-phosphate) by esterifying an acyl-group to the sn-2 position of the glycerol backbone. Next, magnesium-dependent phosphatidate phosphatase catalyzes the conversion of phosphatidic acid into diacylglycerol. Last, the enzyme diacylglycerol O-acyltransferase synthesizes triacylglycerol from diacylglycerol and a fatty acyl-CoA.

Steps:
1. NADH + Dihydroxyacetone phosphate + Hydrogen Ion => NAD + Glycerol 3-phosphate; catalysed by Glycerol-3-phosphate dehydrogenase [NAD(+)], cytoplasmic (Gpd1)
2. Heneicosanoyl-CoA + Glycerol 3-phosphate => Coenzyme A + LPA(21:0/0:0); catalysed by Glycerol-3-phosphate acyltransferase 1, mitochondrial (Gpam)
3. Transport: LPA(21:0/0:0) [Mitochondrial Outer Membrane] => LPA(21:0/0:0) [Endoplasmic Reticulum Membrane]
4. LPA(21:0/0:0) + Tridecanoyl-CoA => Coenzyme A + PA(21:0/13:0); catalysed by 1-acyl-sn-glycerol-3-phosphate acyltransferase beta (Agpat2)
5. Water + PA(21:0/13:0) => Phosphate + DG(21:0/13:0/0:0); catalysed by Phosphatidate phosphatase LPIN1 (Lpin1)
6. Anteisopentacosanoyl-CoA + DG(21:0/13:0/0:0) => Coenzyme A + TG(21:0/13:0/a-25:0); catalysed by Diacylglycerol O-acyltransferase 1 (Dgat1)

Linked pathways:
Glycolysis via Dihydroxyacetone phosphate

Proteins:
Diacylglycerol O-acyltransferase 1 (Dgat1, Q9Z2A7); Glycerol-3-phosphate acyltransferase 1, mitochondrial (Gpam, Q61586); Phosphatidate phosphatase LPIN1 (Lpin1, Q91ZP3); 1-acyl-sn-glycerol-3-phosphate acyltransferase beta (Agpat2, Q8K3K7); Glycerol-3-phosphate dehydrogenase [NAD(+)], cytoplasmic (Gpd1, P13707)

Metabolites:
Anteisopentacosanoyl-CoA; Coenzyme A; DG(21:0/13:0/0:0); Dihydroxyacetone phosphate; Glycerol 3-phosphate; Heneicosanoyl-CoA; Hydrogen Ion; LPA(21:0/0:0); NAD; NADH; PA(21:0/13:0); Phosphate; TG(21:0/13:0/a-25:0); Tridecanoyl-CoA; Water